One subsystem of 1260223.3 (emmamglass/PATHGENN), a genome-scale metabolic model of Chlamydia trachomatis IU888: 7 reactions and 6 genes.
The model file names no subsystems; reactions are grouped by the subsystem or pathway that their identifiers have in BiGG, VMH, KEGG or MetaCyc, so a group may be only a fragment of its pathway.
Gene identifiers with a prefix, such as ctrd:SOTOND1_00890, appear to be sequence matches in KEGG and can belong to other species.

1. UDP-N-acetylmuramate:NADP+ oxidoreductase, EC 1.1.1.158, 1.3.1.98
   NADP + UDP-MurNAc ⇌ UDP-N-acetylglucosamine enolpyruvate + NADPH + H+  (cytosol)
   Genes: ctrd:SOTOND1_00890

2. UDP-N-acetylmuramate:NADP+ oxidoreductase, EC 1.1.1.158, 1.3.1.98
   UDP-MurNAc + NAD ⇌ NADH + H+ + UDP-N-acetylglucosamine enolpyruvate  (cytosol)
   Genes: ctrd:SOTOND1_00890

3. chitobiose N-acetylglucosaminohydrolase, EC 3.2.1.52
   Chitobiose + H2O ⇌ 2 N-Acetyl-beta-D-glucosamine  (cytosol)
   Genes: hhd:HBHAL_2473

4. Phosphoglucosamine Mutase, EC 5.4.2.10
   D-Glucosamine phosphate ⇌ D-Glucosamine1-phosphate  (cytosol)
   Genes: ctrd:SOTOND1_00873

5. Glucosamine-1-Phosphate N-Acetyltransferase, EC 2.3.1.157
   Acetyl-CoA + D-Glucosamine1-phosphate → CoA + H+ + N-Acetyl-D-glucosamine1-phosphate  (cytosol)
   Genes: deh:cbdbA499

6. Udp-N-Acetylglucosamine Diphosphorylase, EC 2.7.7.23
   N-Acetyl-D-glucosamine1-phosphate + UTP ⇌ UDP-N-acetylglucosamine + PPi  (cytosol)
   Genes: ctg:E11023_03770 or deh:cbdbA499

7. Phosphoenolpyruvate:Udp-N-Acetyl-D-Glucosamine 1-Carboxyvinyl-Transferase, EC 2.5.1.7
   UDP-N-acetylglucosamine + Phosphoenolpyruvate → UDP-N-acetylglucosamine enolpyruvate + Phosphate  (cytosol)
   Genes: ctg:E11023_02390

Subsystem: Amino sugar and nucleotide sugar metabolism